NT5072 (franciscozorrilla/melanie_screen_GEMs): Butanoate metabolism
Organism: an organism or community that the file does not name
6 reactions and 4 genes.
The model file names no subsystems; reactions are grouped by the subsystem or pathway that their identifiers have in BiGG, VMH, KEGG or MetaCyc, so a group may be only a fragment of its pathway.

reaction | equation | compartment | EC | gene rule | PMID
R R  butanediol dehydrogenase | NAD+ + R R 2 3 Butanediol <-> H+ + NADH + R Acetoin | cytosol | 1.1.1.4 | NZ_JVGP01000033_1_47 | -
Acetoin dehydrogenase | NAD+ + R Acetoin -> H+ + NADH + Diacetyl | cytosol | 1.1.1.303 | NZ_JVGP01000037_1_227 | -
Acetoin dehydrogenase | NADP+ + R Acetoin -> H+ + NADPH + Diacetyl | cytosol | - | NZ_JVGP01000037_1_227 | -
Butyrate kinase | ATP + Butyrate (n-C4:0) -> ADP + Butanoyl phosphate | cytosol | 2.7.2.7 | - | -
Phosphate butyryltransferase | Butanoyl-CoA + Phosphate <-> CoA + Butanoyl phosphate | cytosol | 2.3.1.19 | NZ_JVGP01000037_1_157 | -
HCO3 equilibration reaction | CO2 + H2O <-> H+ + Bicarbonate | cytosol | 4.2.1.1 | NZ_JVGP01000020_1_2 (can also be spontaneous) | -

Genes: NZ_JVGP01000037_1_227, NZ_JVGP01000033_1_47, NZ_JVGP01000020_1_2, NZ_JVGP01000037_1_157